One subsystem of blankName (QuantitativeBiology/ai-hackathon-humangem), a genome-scale metabolic model of Homo sapiens: 24 reactions and 13 genes.

1. MAR05151
   1827 ATP + 13 glycyl-tRNA(gly) + 1828 H2O + 63 L-alanyl-tRNA(ala) + 27 L-arginyl-tRNA(arg) + 17 L-asparaginyl-tRNA(asn) + 36 L-aspartyl-tRNA(asp) + 35 L-cysteinyl-tRNA(cys) + 20 L-glutaminyl-tRNA(gln) + 62 L-glutamyl-tRNA(glu) + 16 L-histidyl-tRNA(his) + 9 L-isoleucyl-tRNA(ile) + 64 L-leucyl-tRNA(leu) + 60 L-lysyl-tRNA(lys) + 7 L-methionyl-tRNA(met) + 35 L-phenylalanyl-tRNA(phe) + 24 L-prolyl-tRNA(pro) + 28 L-seryl-tRNA(ser) + 29 L-threonyl-tRNA(thr) + 2 L-tryptophanyl-tRNA(trp) + 19 L-tyrosyl-tRNA(tyr) + 43 L-valyl-tRNA(val) -> 1827 ADP + albumin + 2425 H+ + 1827 Pi + 63 tRNA(ala) + 27 tRNA(arg) + 17 tRNA(asn) + 36 tRNA(asp) + 35 tRNA(cys) + 20 tRNA(gln) + 62 tRNA(glu) + 13 tRNA(gly) + 16 tRNA(his) + 9 tRNA(ile) + 64 tRNA(leu) + 60 tRNA(lys) + 7 tRNA(met) + 35 tRNA(phe) + 24 tRNA(pro) + 28 tRNA(ser) + 29 tRNA(thr) + 2 tRNA(trp) + 19 tRNA(tyr) + 43 tRNA(val)  (cytosol)
   Genes: ALB

2. MAR05152
   1269 ATP + 16 glycyl-tRNA(gly) + 1270 H2O + 34 L-alanyl-tRNA(ala) + 16 L-arginyl-tRNA(arg) + 19 L-asparaginyl-tRNA(asn) + 25 L-aspartyl-tRNA(asp) + 3 L-cysteinyl-tRNA(cys) + 17 L-glutaminyl-tRNA(gln) + 29 L-glutamyl-tRNA(glu) + 9 L-histidyl-tRNA(his) + 20 L-isoleucyl-tRNA(ile) + 59 L-leucyl-tRNA(leu) + 26 L-lysyl-tRNA(lys) + 14 L-methionyl-tRNA(met) + 25 L-phenylalanyl-tRNA(phe) + 16 L-prolyl-tRNA(pro) + 30 L-seryl-tRNA(ser) + 29 L-threonyl-tRNA(thr) + 3 L-tryptophanyl-tRNA(trp) + 9 L-tyrosyl-tRNA(tyr) + 24 L-valyl-tRNA(val) -> 1269 ADP + antichymotrypsin + 1680 H+ + 1269 Pi + 34 tRNA(ala) + 16 tRNA(arg) + 19 tRNA(asn) + 25 tRNA(asp) + 3 tRNA(cys) + 17 tRNA(gln) + 29 tRNA(glu) + 16 tRNA(gly) + 9 tRNA(his) + 20 tRNA(ile) + 59 tRNA(leu) + 26 tRNA(lys) + 14 tRNA(met) + 25 tRNA(phe) + 16 tRNA(pro) + 30 tRNA(ser) + 29 tRNA(thr) + 3 tRNA(trp) + 9 tRNA(tyr) + 24 tRNA(val)  (cytosol)
   Genes: SERPINA3

3. MAR05153
   1254 ATP + 24 glycyl-tRNA(gly) + 1255 H2O + 26 L-alanyl-tRNA(ala) + 7 L-arginyl-tRNA(arg) + 19 L-asparaginyl-tRNA(asn) + 24 L-aspartyl-tRNA(asp) + 3 L-cysteinyl-tRNA(cys) + 18 L-glutaminyl-tRNA(gln) + 32 L-glutamyl-tRNA(glu) + 13 L-histidyl-tRNA(his) + 20 L-isoleucyl-tRNA(ile) + 51 L-leucyl-tRNA(leu) + 34 L-lysyl-tRNA(lys) + 10 L-methionyl-tRNA(met) + 27 L-phenylalanyl-tRNA(phe) + 19 L-prolyl-tRNA(pro) + 25 L-seryl-tRNA(ser) + 30 L-threonyl-tRNA(thr) + 3 L-tryptophanyl-tRNA(trp) + 6 L-tyrosyl-tRNA(tyr) + 27 L-valyl-tRNA(val) -> 1254 ADP + antitrypsin + 1657 H+ + 1254 Pi + 26 tRNA(ala) + 7 tRNA(arg) + 19 tRNA(asn) + 24 tRNA(asp) + 3 tRNA(cys) + 18 tRNA(gln) + 32 tRNA(glu) + 24 tRNA(gly) + 13 tRNA(his) + 20 tRNA(ile) + 51 tRNA(leu) + 34 tRNA(lys) + 10 tRNA(met) + 27 tRNA(phe) + 19 tRNA(pro) + 25 tRNA(ser) + 30 tRNA(thr) + 3 tRNA(trp) + 6 tRNA(tyr) + 27 tRNA(val)  (cytosol)
   Genes: SERPINA1

4. MAR05154
   13683 ATP + 207 glycyl-tRNA(gly) + 13684 H2O + 275 L-alanyl-tRNA(ala) + 150 L-arginyl-tRNA(arg) + 247 L-asparaginyl-tRNA(asn) + 233 L-aspartyl-tRNA(asp) + 25 L-cysteinyl-tRNA(cys) + 230 L-glutaminyl-tRNA(gln) + 298 L-glutamyl-tRNA(glu) + 115 L-histidyl-tRNA(his) + 285 L-isoleucyl-tRNA(ile) + 533 L-leucyl-tRNA(leu) + 357 L-lysyl-tRNA(lys) + 79 L-methionyl-tRNA(met) + 224 L-phenylalanyl-tRNA(phe) + 171 L-prolyl-tRNA(pro) + 392 L-seryl-tRNA(ser) + 300 L-threonyl-tRNA(thr) + 37 L-tryptophanyl-tRNA(trp) + 151 L-tyrosyl-tRNA(tyr) + 252 L-valyl-tRNA(val) -> 13683 ADP + apoB100 + 18220 H+ + 13683 Pi + 275 tRNA(ala) + 150 tRNA(arg) + 247 tRNA(asn) + 233 tRNA(asp) + 25 tRNA(cys) + 230 tRNA(gln) + 298 tRNA(glu) + 207 tRNA(gly) + 115 tRNA(his) + 285 tRNA(ile) + 533 tRNA(leu) + 357 tRNA(lys) + 79 tRNA(met) + 224 tRNA(phe) + 171 tRNA(pro) + 392 tRNA(ser) + 300 tRNA(thr) + 37 tRNA(trp) + 151 tRNA(tyr) + 252 tRNA(val)  (cytosol)
   Genes: APOB

5. MAR05155
   372 ATP + 6 glycyl-tRNA(gly) + 373 H2O + 11 L-alanyl-tRNA(ala) + 9 L-arginyl-tRNA(arg) + L-asparaginyl-tRNA(asn) + 8 L-aspartyl-tRNA(asp) + 2 L-cysteinyl-tRNA(cys) + 7 L-glutaminyl-tRNA(gln) + 5 L-glutamyl-tRNA(glu) + L-histidyl-tRNA(his) + 4 L-isoleucyl-tRNA(ile) + 20 L-leucyl-tRNA(leu) + 4 L-lysyl-tRNA(lys) + 5 L-methionyl-tRNA(met) + 3 L-phenylalanyl-tRNA(phe) + 9 L-prolyl-tRNA(pro) + 8 L-seryl-tRNA(ser) + 6 L-threonyl-tRNA(thr) + 4 L-tyrosyl-tRNA(tyr) + 11 L-valyl-tRNA(val) -> 372 ADP + apo-[ACP] + 496 H+ + 372 Pi + 11 tRNA(ala) + 9 tRNA(arg) + tRNA(asn) + 8 tRNA(asp) + 2 tRNA(cys) + 7 tRNA(gln) + 5 tRNA(glu) + 6 tRNA(gly) + tRNA(his) + 4 tRNA(ile) + 20 tRNA(leu) + 4 tRNA(lys) + 5 tRNA(met) + 3 tRNA(phe) + 9 tRNA(pro) + 8 tRNA(ser) + 6 tRNA(thr) + 4 tRNA(tyr) + 11 tRNA(val)  (cytosol)

6. MAR05156
   261 ATP + 3 glycyl-tRNA(gly) + 262 H2O + 3 L-alanyl-tRNA(ala) + L-arginyl-tRNA(arg) + L-asparaginyl-tRNA(asn) + 13 L-aspartyl-tRNA(asp) + L-cysteinyl-tRNA(cys) + 3 L-glutaminyl-tRNA(gln) + 9 L-glutamyl-tRNA(glu) + L-histidyl-tRNA(his) + 8 L-isoleucyl-tRNA(ile) + 10 L-leucyl-tRNA(leu) + 7 L-lysyl-tRNA(lys) + 5 L-methionyl-tRNA(met) + 3 L-phenylalanyl-tRNA(phe) + 5 L-prolyl-tRNA(pro) + 3 L-seryl-tRNA(ser) + L-threonyl-tRNA(thr) + 4 L-tyrosyl-tRNA(tyr) + 6 L-valyl-tRNA(val) -> 261 ADP + 334 H+ + mitoApo-[ACP] + 261 Pi + 3 tRNA(ala) + tRNA(arg) + tRNA(asn) + 13 tRNA(asp) + tRNA(cys) + 3 tRNA(gln) + 9 tRNA(glu) + 3 tRNA(gly) + tRNA(his) + 8 tRNA(ile) + 10 tRNA(leu) + 7 tRNA(lys) + 5 tRNA(met) + 3 tRNA(phe) + 5 tRNA(pro) + 3 tRNA(ser) + tRNA(thr) + 4 tRNA(tyr) + 6 tRNA(val)  (cytosol)

7. MAR05157
   249 ATP + 3 glycyl-tRNA(gly) + 250 H2O + 5 L-alanyl-tRNA(ala) + 4 L-arginyl-tRNA(arg) + L-asparaginyl-tRNA(asn) + 4 L-aspartyl-tRNA(asp) + 3 L-glutaminyl-tRNA(gln) + 8 L-glutamyl-tRNA(glu) + 4 L-isoleucyl-tRNA(ile) + 12 L-leucyl-tRNA(leu) + 9 L-lysyl-tRNA(lys) + 2 L-methionyl-tRNA(met) + 4 L-phenylalanyl-tRNA(phe) + 4 L-prolyl-tRNA(pro) + 9 L-seryl-tRNA(ser) + 3 L-threonyl-tRNA(thr) + L-tryptophanyl-tRNA(trp) + 7 L-valyl-tRNA(val) -> 249 ADP + apoC1 + 333 H+ + 249 Pi + 5 tRNA(ala) + 4 tRNA(arg) + tRNA(asn) + 4 tRNA(asp) + 3 tRNA(gln) + 8 tRNA(glu) + 3 tRNA(gly) + 4 tRNA(ile) + 12 tRNA(leu) + 9 tRNA(lys) + 2 tRNA(met) + 4 tRNA(phe) + 4 tRNA(pro) + 9 tRNA(ser) + 3 tRNA(thr) + tRNA(trp) + 7 tRNA(val)  (cytosol)
   Genes: APOC1

8. MAR05158
   303 ATP + 5 glycyl-tRNA(gly) + 304 H2O + 7 L-alanyl-tRNA(ala) + 2 L-arginyl-tRNA(arg) + L-asparaginyl-tRNA(asn) + 4 L-aspartyl-tRNA(asp) + 8 L-glutaminyl-tRNA(gln) + 8 L-glutamyl-tRNA(glu) + L-isoleucyl-tRNA(ile) + 15 L-leucyl-tRNA(leu) + 6 L-lysyl-tRNA(lys) + 3 L-methionyl-tRNA(met) + 4 L-phenylalanyl-tRNA(phe) + 5 L-prolyl-tRNA(pro) + 9 L-seryl-tRNA(ser) + 10 L-threonyl-tRNA(thr) + L-tryptophanyl-tRNA(trp) + 5 L-tyrosyl-tRNA(tyr) + 7 L-valyl-tRNA(val) -> 303 ADP + apoC2 + 400 H+ + 303 Pi + 7 tRNA(ala) + 2 tRNA(arg) + tRNA(asn) + 4 tRNA(asp) + 8 tRNA(gln) + 8 tRNA(glu) + 5 tRNA(gly) + tRNA(ile) + 15 tRNA(leu) + 6 tRNA(lys) + 3 tRNA(met) + 4 tRNA(phe) + 5 tRNA(pro) + 9 tRNA(ser) + 10 tRNA(thr) + tRNA(trp) + 5 tRNA(tyr) + 7 tRNA(val)  (cytosol)
   Genes: APOC2

9. MAR05159
   297 ATP + 3 glycyl-tRNA(gly) + 298 H2O + 15 L-alanyl-tRNA(ala) + 4 L-arginyl-tRNA(arg) + 7 L-aspartyl-tRNA(asp) + 6 L-glutaminyl-tRNA(gln) + 5 L-glutamyl-tRNA(glu) + L-histidyl-tRNA(his) + 11 L-leucyl-tRNA(leu) + 6 L-lysyl-tRNA(lys) + 3 L-methionyl-tRNA(met) + 4 L-phenylalanyl-tRNA(phe) + 3 L-prolyl-tRNA(pro) + 12 L-seryl-tRNA(ser) + 5 L-threonyl-tRNA(thr) + 3 L-tryptophanyl-tRNA(trp) + 2 L-tyrosyl-tRNA(tyr) + 9 L-valyl-tRNA(val) -> 297 ADP + apoC3 + 394 H+ + 297 Pi + 15 tRNA(ala) + 4 tRNA(arg) + 7 tRNA(asp) + 6 tRNA(gln) + 5 tRNA(glu) + 3 tRNA(gly) + tRNA(his) + 11 tRNA(leu) + 6 tRNA(lys) + 3 tRNA(met) + 4 tRNA(phe) + 3 tRNA(pro) + 12 tRNA(ser) + 5 tRNA(thr) + 3 tRNA(trp) + 2 tRNA(tyr) + 9 tRNA(val)  (cytosol)
   Genes: APOC3

10. MAR05160
   8022 ATP + 262 glycyl-tRNA(gly) + 8023 H2O + 134 L-alanyl-tRNA(ala) + 134 L-arginyl-tRNA(arg) + 138 L-asparaginyl-tRNA(asn) + 176 L-aspartyl-tRNA(asp) + 48 L-cysteinyl-tRNA(cys) + 110 L-glutaminyl-tRNA(gln) + 186 L-glutamyl-tRNA(glu) + 62 L-histidyl-tRNA(his) + 104 L-isoleucyl-tRNA(ile) + 166 L-leucyl-tRNA(leu) + 154 L-lysyl-tRNA(lys) + 48 L-methionyl-tRNA(met) + 98 L-phenylalanyl-tRNA(phe) + 114 L-prolyl-tRNA(pro) + 278 L-seryl-tRNA(ser) + 182 L-threonyl-tRNA(thr) + 60 L-tryptophanyl-tRNA(trp) + 98 L-tyrosyl-tRNA(tyr) + 122 L-valyl-tRNA(val) -> 8022 ADP + fibrinogen + 10622 H+ + 8022 Pi + 134 tRNA(ala) + 134 tRNA(arg) + 138 tRNA(asn) + 176 tRNA(asp) + 48 tRNA(cys) + 110 tRNA(gln) + 186 tRNA(glu) + 262 tRNA(gly) + 62 tRNA(his) + 104 tRNA(ile) + 166 tRNA(leu) + 154 tRNA(lys) + 48 tRNA(met) + 98 tRNA(phe) + 114 tRNA(pro) + 278 tRNA(ser) + 182 tRNA(thr) + 60 tRNA(trp) + 98 tRNA(tyr) + 122 tRNA(val)  (cytosol)
   Genes: FGA

11. MAR05161
   1218 ATP + 31 glycyl-tRNA(gly) + 1219 H2O + 30 L-alanyl-tRNA(ala) + 9 L-arginyl-tRNA(arg) + 21 L-asparaginyl-tRNA(asn) + 25 L-aspartyl-tRNA(asp) + 12 L-cysteinyl-tRNA(cys) + 17 L-glutaminyl-tRNA(gln) + 25 L-glutamyl-tRNA(glu) + 13 L-histidyl-tRNA(his) + 18 L-isoleucyl-tRNA(ile) + 31 L-leucyl-tRNA(leu) + 35 L-lysyl-tRNA(lys) + 5 L-methionyl-tRNA(met) + 8 L-phenylalanyl-tRNA(phe) + 21 L-prolyl-tRNA(pro) + 18 L-seryl-tRNA(ser) + 22 L-threonyl-tRNA(thr) + 8 L-tryptophanyl-tRNA(trp) + 21 L-tyrosyl-tRNA(tyr) + 36 L-valyl-tRNA(val) -> 1218 ADP + 1618 H+ + haptoglobin + 1218 Pi + 30 tRNA(ala) + 9 tRNA(arg) + 21 tRNA(asn) + 25 tRNA(asp) + 12 tRNA(cys) + 17 tRNA(gln) + 25 tRNA(glu) + 31 tRNA(gly) + 13 tRNA(his) + 18 tRNA(ile) + 31 tRNA(leu) + 35 tRNA(lys) + 5 tRNA(met) + 8 tRNA(phe) + 21 tRNA(pro) + 18 tRNA(ser) + 22 tRNA(thr) + 8 tRNA(trp) + 21 tRNA(tyr) + 36 tRNA(val)  (cytosol)

12. MAR05162
   2430 ATP + 62 glycyl-tRNA(gly) + 2431 H2O + 37 L-alanyl-tRNA(ala) + 42 L-arginyl-tRNA(arg) + 40 L-asparaginyl-tRNA(asn) + 36 L-aspartyl-tRNA(asp) + 48 L-cysteinyl-tRNA(cys) + 31 L-glutaminyl-tRNA(gln) + 56 L-glutamyl-tRNA(glu) + 24 L-histidyl-tRNA(his) + 22 L-isoleucyl-tRNA(ile) + 48 L-leucyl-tRNA(leu) + 49 L-lysyl-tRNA(lys) + 11 L-methionyl-tRNA(met) + 21 L-phenylalanyl-tRNA(phe) + 69 L-prolyl-tRNA(pro) + 56 L-seryl-tRNA(ser) + 61 L-threonyl-tRNA(thr) + 19 L-tryptophanyl-tRNA(trp) + 30 L-tyrosyl-tRNA(tyr) + 48 L-valyl-tRNA(val) -> 2430 ADP + 3239 H+ + 2430 Pi + plasminogen + 37 tRNA(ala) + 42 tRNA(arg) + 40 tRNA(asn) + 36 tRNA(asp) + 48 tRNA(cys) + 31 tRNA(gln) + 56 tRNA(glu) + 62 tRNA(gly) + 24 tRNA(his) + 22 tRNA(ile) + 48 tRNA(leu) + 49 tRNA(lys) + 11 tRNA(met) + 21 tRNA(phe) + 69 tRNA(pro) + 56 tRNA(ser) + 61 tRNA(thr) + 19 tRNA(trp) + 30 tRNA(tyr) + 48 tRNA(val)  (cytosol)
   Genes: PLG

13. MAR05163
   1866 ATP + 49 glycyl-tRNA(gly) + 1867 H2O + 42 L-alanyl-tRNA(ala) + 44 L-arginyl-tRNA(arg) + 25 L-asparaginyl-tRNA(asn) + 35 L-aspartyl-tRNA(asp) + 26 L-cysteinyl-tRNA(cys) + 26 L-glutaminyl-tRNA(gln) + 51 L-glutamyl-tRNA(glu) + 13 L-histidyl-tRNA(his) + 22 L-isoleucyl-tRNA(ile) + 51 L-leucyl-tRNA(leu) + 29 L-lysyl-tRNA(lys) + 9 L-methionyl-tRNA(met) + 21 L-phenylalanyl-tRNA(phe) + 33 L-prolyl-tRNA(pro) + 38 L-seryl-tRNA(ser) + 36 L-threonyl-tRNA(thr) + 14 L-tryptophanyl-tRNA(trp) + 21 L-tyrosyl-tRNA(tyr) + 37 L-valyl-tRNA(val) -> 1866 ADP + 2475 H+ + 1866 Pi + prothrombin + 42 tRNA(ala) + 44 tRNA(arg) + 25 tRNA(asn) + 35 tRNA(asp) + 26 tRNA(cys) + 26 tRNA(gln) + 51 tRNA(glu) + 49 tRNA(gly) + 13 tRNA(his) + 22 tRNA(ile) + 51 tRNA(leu) + 29 tRNA(lys) + 9 tRNA(met) + 21 tRNA(phe) + 33 tRNA(pro) + 38 tRNA(ser) + 36 tRNA(thr) + 14 tRNA(trp) + 21 tRNA(tyr) + 37 tRNA(val)  (cytosol)
   Genes: F2

14. MAR05164
   2094 ATP + 52 glycyl-tRNA(gly) + 2095 H2O + 61 L-alanyl-tRNA(ala) + 27 L-arginyl-tRNA(arg) + 34 L-asparaginyl-tRNA(asn) + 45 L-aspartyl-tRNA(asp) + 40 L-cysteinyl-tRNA(cys) + 17 L-glutaminyl-tRNA(gln) + 42 L-glutamyl-tRNA(glu) + 19 L-histidyl-tRNA(his) + 15 L-isoleucyl-tRNA(ile) + 65 L-leucyl-tRNA(leu) + 58 L-lysyl-tRNA(lys) + 10 L-methionyl-tRNA(met) + 28 L-phenylalanyl-tRNA(phe) + 32 L-prolyl-tRNA(pro) + 41 L-seryl-tRNA(ser) + 30 L-threonyl-tRNA(thr) + 8 L-tryptophanyl-tRNA(trp) + 26 L-tyrosyl-tRNA(tyr) + 48 L-valyl-tRNA(val) -> MAM00186c + 2094 ADP + 2790 H+ + 2094 Pi + 61 tRNA(ala) + 27 tRNA(arg) + 34 tRNA(asn) + 45 tRNA(asp) + 40 tRNA(cys) + 17 tRNA(gln) + 42 tRNA(glu) + 52 tRNA(gly) + 19 tRNA(his) + 15 tRNA(ile) + 65 tRNA(leu) + 58 tRNA(lys) + 10 tRNA(met) + 28 tRNA(phe) + 32 tRNA(pro) + 41 tRNA(ser) + 30 tRNA(thr) + 8 tRNA(trp) + 26 tRNA(tyr) + 48 tRNA(val)  (cytosol)
   Genes: TFRC

15. MAR05165
   951 ATP + 18 glycyl-tRNA(gly) + 952 H2O + 39 L-alanyl-tRNA(ala) + 34 L-arginyl-tRNA(arg) + L-asparaginyl-tRNA(asn) + 11 L-aspartyl-tRNA(asp) + 2 L-cysteinyl-tRNA(cys) + 32 L-glutaminyl-tRNA(gln) + 40 L-glutamyl-tRNA(glu) + 2 L-histidyl-tRNA(his) + 2 L-isoleucyl-tRNA(ile) + 41 L-leucyl-tRNA(leu) + 13 L-lysyl-tRNA(lys) + 8 L-methionyl-tRNA(met) + 4 L-phenylalanyl-tRNA(phe) + 8 L-prolyl-tRNA(pro) + 14 L-seryl-tRNA(ser) + 12 L-threonyl-tRNA(thr) + 8 L-tryptophanyl-tRNA(trp) + 4 L-tyrosyl-tRNA(tyr) + 24 L-valyl-tRNA(val) -> 951 ADP + apoE + 1264 H+ + 951 Pi + 39 tRNA(ala) + 34 tRNA(arg) + tRNA(asn) + 11 tRNA(asp) + 2 tRNA(cys) + 32 tRNA(gln) + 40 tRNA(glu) + 18 tRNA(gly) + 2 tRNA(his) + 2 tRNA(ile) + 41 tRNA(leu) + 13 tRNA(lys) + 8 tRNA(met) + 4 tRNA(phe) + 8 tRNA(pro) + 14 tRNA(ser) + 12 tRNA(thr) + 8 tRNA(trp) + 4 tRNA(tyr) + 24 tRNA(val)  (cytosol)
   Genes: APOE

16. MAR05166, EC 3.4.24.19
   801 ATP + 11 glycyl-tRNA(gly) + 802 H2O + 23 L-alanyl-tRNA(ala) + 17 L-arginyl-tRNA(arg) + 5 L-asparaginyl-tRNA(asn) + 16 L-aspartyl-tRNA(asp) + 19 L-glutaminyl-tRNA(gln) + 30 L-glutamyl-tRNA(glu) + 6 L-histidyl-tRNA(his) + 41 L-leucyl-tRNA(leu) + 22 L-lysyl-tRNA(lys) + 4 L-methionyl-tRNA(met) + 8 L-phenylalanyl-tRNA(phe) + 10 L-prolyl-tRNA(pro) + 16 L-seryl-tRNA(ser) + 12 L-threonyl-tRNA(thr) + 5 L-tryptophanyl-tRNA(trp) + 7 L-tyrosyl-tRNA(tyr) + 15 L-valyl-tRNA(val) -> 801 ADP + apoA1 + 1061 H+ + 801 Pi + 23 tRNA(ala) + 17 tRNA(arg) + 5 tRNA(asn) + 16 tRNA(asp) + 19 tRNA(gln) + 30 tRNA(glu) + 11 tRNA(gly) + 6 tRNA(his) + 41 tRNA(leu) + 22 tRNA(lys) + 4 tRNA(met) + 8 tRNA(phe) + 10 tRNA(pro) + 16 tRNA(ser) + 12 tRNA(thr) + 5 tRNA(trp) + 7 tRNA(tyr) + 15 tRNA(val)  (cytosol)
   Genes: BMP1

17. MAR05167
   315 ATP + 5 glycyl-tRNA(gly) + 316 H2O + 8 L-alanyl-tRNA(ala) + 3 L-asparaginyl-tRNA(asn) + 7 L-aspartyl-tRNA(asp) + 5 L-cysteinyl-tRNA(cys) + 5 L-glutaminyl-tRNA(gln) + 10 L-glutamyl-tRNA(glu) + L-histidyl-tRNA(his) + 4 L-isoleucyl-tRNA(ile) + 6 L-leucyl-tRNA(leu) + 12 L-lysyl-tRNA(lys) + 3 L-methionyl-tRNA(met) + 9 L-phenylalanyl-tRNA(phe) + 3 L-prolyl-tRNA(pro) + 7 L-seryl-tRNA(ser) + 4 L-threonyl-tRNA(thr) + L-tryptophanyl-tRNA(trp) + L-tyrosyl-tRNA(tyr) + 11 L-valyl-tRNA(val) -> 315 ADP + 415 H+ + 315 Pi + thioredoxin + 8 tRNA(ala) + 3 tRNA(asn) + 7 tRNA(asp) + 5 tRNA(cys) + 5 tRNA(gln) + 10 tRNA(glu) + 5 tRNA(gly) + tRNA(his) + 4 tRNA(ile) + 6 tRNA(leu) + 12 tRNA(lys) + 3 tRNA(met) + 9 tRNA(phe) + 3 tRNA(pro) + 7 tRNA(ser) + 4 tRNA(thr) + tRNA(trp) + tRNA(tyr) + 11 tRNA(val)  (cytosol)
   Evidence: PMID 14702039, 15164053, 16097034, 1874447, 1998498, 2176490, 2785919, 3170595

18. MAR05168
   498 ATP + 10 glycyl-tRNA(gly) + 499 H2O + 11 L-alanyl-tRNA(ala) + 9 L-arginyl-tRNA(arg) + 4 L-asparaginyl-tRNA(asn) + 12 L-aspartyl-tRNA(asp) + 3 L-cysteinyl-tRNA(cys) + 10 L-glutaminyl-tRNA(gln) + 6 L-glutamyl-tRNA(glu) + 3 L-histidyl-tRNA(his) + 9 L-isoleucyl-tRNA(ile) + 15 L-leucyl-tRNA(leu) + 11 L-lysyl-tRNA(lys) + 4 L-methionyl-tRNA(met) + 6 L-phenylalanyl-tRNA(phe) + 12 L-prolyl-tRNA(pro) + 8 L-seryl-tRNA(ser) + 12 L-threonyl-tRNA(thr) + 2 L-tryptophanyl-tRNA(trp) + 2 L-tyrosyl-tRNA(tyr) + 17 L-valyl-tRNA(val) -> 498 ADP + 666 H+ + mitothioredoxin + 498 Pi + 11 tRNA(ala) + 9 tRNA(arg) + 4 tRNA(asn) + 12 tRNA(asp) + 3 tRNA(cys) + 10 tRNA(gln) + 6 tRNA(glu) + 10 tRNA(gly) + 3 tRNA(his) + 9 tRNA(ile) + 15 tRNA(leu) + 11 tRNA(lys) + 4 tRNA(met) + 6 tRNA(phe) + 12 tRNA(pro) + 8 tRNA(ser) + 12 tRNA(thr) + 2 tRNA(trp) + 2 tRNA(tyr) + 17 tRNA(val)  (cytosol)
   Evidence: PMID 10591208, 12032145, 12080052, 15461802, 15489334, 16195549

19. MAR05169
   855 ATP + 21 glycyl-tRNA(gly) + 856 H2O + 21 L-alanyl-tRNA(ala) + 20 L-arginyl-tRNA(arg) + 11 L-asparaginyl-tRNA(asn) + 10 L-aspartyl-tRNA(asp) + 5 L-cysteinyl-tRNA(cys) + 17 L-glutaminyl-tRNA(gln) + 22 L-glutamyl-tRNA(glu) + 6 L-histidyl-tRNA(his) + 10 L-isoleucyl-tRNA(ile) + 31 L-leucyl-tRNA(leu) + 19 L-lysyl-tRNA(lys) + 12 L-methionyl-tRNA(met) + 6 L-phenylalanyl-tRNA(phe) + 12 L-prolyl-tRNA(pro) + 20 L-seryl-tRNA(ser) + 12 L-threonyl-tRNA(thr) + 5 L-tryptophanyl-tRNA(trp) + 4 L-tyrosyl-tRNA(tyr) + 21 L-valyl-tRNA(val) -> 855 ADP + 1147 H+ + 855 Pi + STAR + 21 tRNA(ala) + 20 tRNA(arg) + 11 tRNA(asn) + 10 tRNA(asp) + 5 tRNA(cys) + 17 tRNA(gln) + 22 tRNA(glu) + 21 tRNA(gly) + 6 tRNA(his) + 10 tRNA(ile) + 31 tRNA(leu) + 19 tRNA(lys) + 12 tRNA(met) + 6 tRNA(phe) + 12 tRNA(pro) + 20 tRNA(ser) + 12 tRNA(thr) + 5 tRNA(trp) + 4 tRNA(tyr) + 21 tRNA(val)  (cytosol)

20. MAR05170
   579 ATP + 13 glycyl-tRNA(gly) + 580 H2O + 10 L-alanyl-tRNA(ala) + 4 L-arginyl-tRNA(arg) + 3 L-asparaginyl-tRNA(asn) + 9 L-aspartyl-tRNA(asp) + 8 L-cysteinyl-tRNA(cys) + 4 L-glutaminyl-tRNA(gln) + 11 L-glutamyl-tRNA(glu) + 3 L-histidyl-tRNA(his) + 12 L-isoleucyl-tRNA(ile) + 28 L-leucyl-tRNA(leu) + 11 L-lysyl-tRNA(lys) + 4 L-methionyl-tRNA(met) + 5 L-phenylalanyl-tRNA(phe) + 19 L-prolyl-tRNA(pro) + 20 L-seryl-tRNA(ser) + 10 L-threonyl-tRNA(thr) + 3 L-tryptophanyl-tRNA(trp) + 4 L-tyrosyl-tRNA(tyr) + 12 L-valyl-tRNA(val) -> 579 ADP + GM2A + 767 H+ + 579 Pi + 10 tRNA(ala) + 4 tRNA(arg) + 3 tRNA(asn) + 9 tRNA(asp) + 8 tRNA(cys) + 4 tRNA(gln) + 11 tRNA(glu) + 13 tRNA(gly) + 3 tRNA(his) + 12 tRNA(ile) + 28 tRNA(leu) + 11 tRNA(lys) + 4 tRNA(met) + 5 tRNA(phe) + 19 tRNA(pro) + 20 tRNA(ser) + 10 tRNA(thr) + 3 tRNA(trp) + 4 tRNA(tyr) + 12 tRNA(val)  (cytosol)

21. MAR05171
   975 ATP + 28 glycyl-tRNA(gly) + 976 H2O + 38 L-alanyl-tRNA(ala) + 23 L-arginyl-tRNA(arg) + 5 L-asparaginyl-tRNA(asn) + 14 L-aspartyl-tRNA(asp) + 6 L-cysteinyl-tRNA(cys) + 7 L-glutaminyl-tRNA(gln) + 15 L-glutamyl-tRNA(glu) + 10 L-histidyl-tRNA(his) + 6 L-isoleucyl-tRNA(ile) + 37 L-leucyl-tRNA(leu) + 14 L-lysyl-tRNA(lys) + 14 L-methionyl-tRNA(met) + 10 L-phenylalanyl-tRNA(phe) + 26 L-prolyl-tRNA(pro) + 25 L-seryl-tRNA(ser) + 10 L-threonyl-tRNA(thr) + 3 L-tryptophanyl-tRNA(trp) + 14 L-tyrosyl-tRNA(tyr) + 20 L-valyl-tRNA(val) -> 975 ADP + apocytochrome-C + 1308 H+ + 975 Pi + 38 tRNA(ala) + 23 tRNA(arg) + 5 tRNA(asn) + 14 tRNA(asp) + 6 tRNA(cys) + 7 tRNA(gln) + 15 tRNA(glu) + 28 tRNA(gly) + 10 tRNA(his) + 6 tRNA(ile) + 37 tRNA(leu) + 14 tRNA(lys) + 14 tRNA(met) + 10 tRNA(phe) + 26 tRNA(pro) + 25 tRNA(ser) + 10 tRNA(thr) + 3 tRNA(trp) + 14 tRNA(tyr) + 20 tRNA(val)  (cytosol)

22. MAR05172
   1050 ATP + 18 glycyl-tRNA(gly) + 1051 H2O + 22 L-alanyl-tRNA(ala) + 12 L-arginyl-tRNA(arg) + 12 L-asparaginyl-tRNA(asn) + 26 L-aspartyl-tRNA(asp) + 6 L-cysteinyl-tRNA(cys) + 14 L-glutaminyl-tRNA(gln) + 15 L-glutamyl-tRNA(glu) + 9 L-histidyl-tRNA(his) + 12 L-isoleucyl-tRNA(ile) + 39 L-leucyl-tRNA(leu) + 18 L-lysyl-tRNA(lys) + 8 L-methionyl-tRNA(met) + 20 L-phenylalanyl-tRNA(phe) + 15 L-prolyl-tRNA(pro) + 31 L-seryl-tRNA(ser) + 25 L-threonyl-tRNA(thr) + 7 L-tryptophanyl-tRNA(trp) + 13 L-tyrosyl-tRNA(tyr) + 28 L-valyl-tRNA(val) -> 1050 ADP + glycogenin + 1389 H+ + 1050 Pi + 22 tRNA(ala) + 12 tRNA(arg) + 12 tRNA(asn) + 26 tRNA(asp) + 6 tRNA(cys) + 14 tRNA(gln) + 15 tRNA(glu) + 18 tRNA(gly) + 9 tRNA(his) + 12 tRNA(ile) + 39 tRNA(leu) + 18 tRNA(lys) + 8 tRNA(met) + 20 tRNA(phe) + 15 tRNA(pro) + 31 tRNA(ser) + 25 tRNA(thr) + 7 tRNA(trp) + 13 tRNA(tyr) + 28 tRNA(val)  (cytosol)
   Evidence: PMID 10395894, 10721716, 15489334, 8602861, 8661012

23. MAR05174
   1425 ATP + 32 glycyl-tRNA(gly) + 1426 H2O + 34 L-alanyl-tRNA(ala) + 22 L-arginyl-tRNA(arg) + 20 L-asparaginyl-tRNA(asn) + 22 L-aspartyl-tRNA(asp) + 10 L-cysteinyl-tRNA(cys) + 13 L-glutaminyl-tRNA(gln) + 31 L-glutamyl-tRNA(glu) + 16 L-histidyl-tRNA(his) + 25 L-isoleucyl-tRNA(ile) + 38 L-leucyl-tRNA(leu) + 35 L-lysyl-tRNA(lys) + 7 L-methionyl-tRNA(met) + 21 L-phenylalanyl-tRNA(phe) + 20 L-prolyl-tRNA(pro) + 43 L-seryl-tRNA(ser) + 25 L-threonyl-tRNA(thr) + 9 L-tryptophanyl-tRNA(trp) + 17 L-tyrosyl-tRNA(tyr) + 35 L-valyl-tRNA(val) -> 1425 ADP + 1904 H+ + LPL + 1425 Pi + 34 tRNA(ala) + 22 tRNA(arg) + 20 tRNA(asn) + 22 tRNA(asp) + 10 tRNA(cys) + 13 tRNA(gln) + 31 tRNA(glu) + 32 tRNA(gly) + 16 tRNA(his) + 25 tRNA(ile) + 38 tRNA(leu) + 35 tRNA(lys) + 7 tRNA(met) + 21 tRNA(phe) + 20 tRNA(pro) + 43 tRNA(ser) + 25 tRNA(thr) + 9 tRNA(trp) + 17 tRNA(tyr) + 35 tRNA(val)  (cytosol)

24. PROTEIN_BS
   0.6 alanine + 0.377 arginine + 0.2881 asparagine + 0.359 aspartate + 0.145 cysteine + 0.386 glutamate + 0.322 glutamine + 0.538 glycine + 0.143 histidine + 0.324 isoleucine + 0.564 leucine + 0.57 lysine + 0.138 methionine + 0.219 phenylalanine + 0.313 proline + 0.43 serine + 0.386 threonine + 0.044 tryptophan + 0.182 tyrosine + 0.416 valine -> [protein]  (cytosol)

Subsystem: Protein assembly